Metabolic pathways - Janthinobacterium sp. 17J80-10 (part 2 of 7)
KEGG pathway jaj01100
Organism: Janthinobacterium sp. 17J80-10 (Prokaryotes > Bacteria > Betaproteobacteria > Janthinobacterium)
Genes are placed on KEGG's reference pathway by orthology. The organism may not use every step.

Histidine biosynthesis, PRPP => histidine (module M00026, complete in this genome)
3) Phosphoribosyl-AMP <=> 5-(5-Phospho-D-ribosylaminoformimino)-1-(5-phosphoribosyl)-imidazole-4-carboxamide. Phosphoribosyl-AMP + H2O <=> 5-(5-Phospho-D-ribosylaminoformimino)-1-(5-phosphoribosyl)-imidazole-4-carboxamide (R04037, EC 3.5.4.19). Catalysed by phosphoribosyl-AMP cyclohydrolase: hisI (EKL02_17565).
4) 5-(5-Phospho-D-ribosylaminoformimino)-1-(5-phosphoribosyl)-imidazole-4-carboxamide <=> N-(5'-Phospho-D-1'-ribulosylformimino)-5-amino-1-(5''-phospho-D-ribosyl)-4-imidazolecarboxamide (R04640, EC 5.3.1.16). Catalysed by phosphoribosylformimino-5-aminoimidazole carboxamide ribotide isomerase: hisA (EKL02_17575).
5) N-(5'-Phospho-D-1'-ribulosylformimino)-5-amino-1-(5''-phospho-D-ribosyl)-4-imidazolecarboxamide <=> D-erythro-1-(Imidazol-4-yl)glycerol 3-phosphate. N-(5'-Phospho-D-1'-ribulosylformimino)-5-amino-1-(5''-phospho-D-ribosyl)-4-imidazolecarboxamide + L-Glutamine <=> D-erythro-1-(Imidazol-4-yl)glycerol 3-phosphate + 1-(5'-Phosphoribosyl)-5-amino-4-imidazolecarboxamide + L-Glutamate (R04558, EC 4.3.2.10). Catalysed by imidazole glycerol-phosphate synthase subunit HisF: hisF (EKL02_02200), hisF (EKL02_17570); imidazole glycerol-phosphate synthase subunit HisH: hisH (EKL02_02195), hisH (EKL02_17580).
6) D-erythro-1-(Imidazol-4-yl)glycerol 3-phosphate <=> 3-(Imidazol-4-yl)-2-oxopropyl phosphate. D-erythro-1-(Imidazol-4-yl)glycerol 3-phosphate <=> 3-(Imidazol-4-yl)-2-oxopropyl phosphate + H2O (R03457, EC 4.2.1.19). Catalysed by imidazoleglycerol-phosphate dehydratase: hisB (EKL02_17585).
7) 3-(Imidazol-4-yl)-2-oxopropyl phosphate <=> L-Histidinol phosphate. L-Histidinol phosphate + 2-Oxoglutarate <=> 3-(Imidazol-4-yl)-2-oxopropyl phosphate + L-Glutamate (R03243, EC 2.6.1.9). Catalysed by histidinol-phosphate aminotransferase: EKL02_03610.
8) L-Histidinol phosphate <=> L-Histidinol. L-Histidinol phosphate + H2O <=> L-Histidinol + Orthophosphate (R03013, EC 3.1.3.15). Catalysed by histidinol-phosphatase: EKL02_05125.
9) L-Histidinol <=> L-Histidinal. L-Histidinol + NAD+ <=> L-Histidinal + NADH + H+ (R03012, EC 1.1.1.23). Catalysed by histidinol dehydrogenase: hisD (EKL02_17595).
10) L-Histidinal <=> L-Histidine. L-Histidinal + H2O + NAD+ <=> L-Histidine + NADH + H+ (R01163, EC 1.1.1.23). Catalysed by histidinol dehydrogenase: hisD.

Glycolysis (Embden-Meyerhof pathway), glucose => pyruvate (module M00001, complete in this genome)
1) alpha-D-Glucose <=> alpha-D-Glucose 6-phosphate. ATP + alpha-D-Glucose <=> ADP + alpha-D-Glucose 6-phosphate (R01786, EC 2.7.1.2). Catalysed by glucokinase: EKL02_09415.
2) alpha-D-Glucose 6-phosphate <=> D-Fructose 6-phosphate (R13199, EC 5.3.1.9). Catalysed by glucose-6-phosphate isomerase: EKL02_14095.
3) D-Fructose 6-phosphate <=> D-Fructose 1,6-bisphosphate. ATP + D-Fructose 6-phosphate <=> ADP + D-Fructose 1,6-bisphosphate (R00756, EC 2.7.1.11). Catalysed by ATP-dependent phosphofructokinase / diphosphate-dependent phosphofructokinase: EKL02_02335.
4) D-Fructose 1,6-bisphosphate <=> Glycerone phosphate + D-Glyceraldehyde 3-phosphate (R01068, EC 4.1.2.13). Catalysed by fructose-bisphosphate aldolase, class II: EKL02_05325.
5) Glycerone phosphate <=> D-Glyceraldehyde 3-phosphate. D-Glyceraldehyde 3-phosphate <=> Glycerone phosphate (R01015, EC 5.3.1.1). Catalysed by triosephosphate isomerase (TIM): EKL02_11220.
6) D-Glyceraldehyde 3-phosphate <=> 3-Phospho-D-glyceroyl phosphate. D-Glyceraldehyde 3-phosphate + Orthophosphate + NAD+ <=> 3-Phospho-D-glyceroyl phosphate + NADH + H+ (R01061, EC 1.2.1.12). Catalysed by glyceraldehyde 3-phosphate dehydrogenase (phosphorylating): gap (EKL02_14565).
7) 3-Phospho-D-glyceroyl phosphate <=> 3-Phospho-D-glycerate. ATP + 3-Phospho-D-glycerate <=> ADP + 3-Phospho-D-glyceroyl phosphate (R01512, EC 2.7.2.3). Catalysed by phosphoglycerate kinase: EKL02_05315.
8) 3-Phospho-D-glycerate <=> 2-Phospho-D-glycerate. 2-Phospho-D-glycerate <=> 3-Phospho-D-glycerate (R01518, EC 5.4.2.11). Catalysed by 2,3-bisphosphoglycerate-dependent phosphoglycerate mutase: EKL02_03170; 2,3-bisphosphoglycerate-dependent phosphoglycerate mutase: EKL02_17170.
9) 2-Phospho-D-glycerate <=> Phosphoenolpyruvate. 2-Phospho-D-glycerate <=> Phosphoenolpyruvate + H2O (R00658, EC 4.2.1.11). Catalysed by enolase 1/2/3: EKL02_13445.
10) Phosphoenolpyruvate <=> Pyruvate. ATP + Pyruvate <=> ADP + Phosphoenolpyruvate (R00200, EC 2.7.1.40). Catalysed by pyruvate kinase: pyk (EKL02_05320).

Lysine biosynthesis, succinyl-DAP pathway, aspartate => lysine (module M00016, complete in this genome)
1) L-Aspartate <=> 4-Phospho-L-aspartate. ATP + L-Aspartate <=> ADP + 4-Phospho-L-aspartate (R00480, EC 2.7.2.4). Catalysed by aspartate kinase: EKL02_11955.
2) 4-Phospho-L-aspartate <=> L-Aspartate 4-semialdehyde. L-Aspartate 4-semialdehyde + Orthophosphate + NADP+ <=> 4-Phospho-L-aspartate + NADPH + H+ (R02291, EC 1.2.1.11). Catalysed by aspartate-semialdehyde dehydrogenase: asd (EKL02_11370).
3) L-Aspartate 4-semialdehyde <=> (2S,4S)-4-Hydroxy-2,3,4,5-tetrahydrodipicolinate. L-Aspartate 4-semialdehyde + Pyruvate <=> (2S,4S)-4-Hydroxy-2,3,4,5-tetrahydrodipicolinate + H2O (R10147, EC 4.3.3.7). Catalysed by 4-hydroxy-tetrahydrodipicolinate synthase: EKL02_13370.
4) (2S,4S)-4-Hydroxy-2,3,4,5-tetrahydrodipicolinate <=> 2,3,4,5-Tetrahydrodipicolinate. 2,3,4,5-Tetrahydrodipicolinate + NAD+ + H2O <=> (2S,4S)-4-Hydroxy-2,3,4,5-tetrahydrodipicolinate + NADH + H+ (R04198, EC 1.17.1.8). Catalysed by 4-hydroxy-tetrahydrodipicolinate reductase: EKL02_05040. Alternatively: 2,3,4,5-Tetrahydrodipicolinate + NADP+ + H2O <=> (2S,4S)-4-Hydroxy-2,3,4,5-tetrahydrodipicolinate + NADPH + H+ (R04199, EC 1.17.1.8). Catalysed by 4-hydroxy-tetrahydrodipicolinate reductase: EKL02_05040.
5) 2,3,4,5-Tetrahydrodipicolinate <=> N-Succinyl-2-L-amino-6-oxoheptanedioate. Succinyl-CoA + 2,3,4,5-Tetrahydrodipicolinate + H2O <=> CoA + N-Succinyl-2-L-amino-6-oxoheptanedioate (R04365, EC 2.3.1.117). Catalysed by 2,3,4,5-tetrahydropyridine-2,6-dicarboxylate N-succinyltransferase: dapD (EKL02_10860).
6) N-Succinyl-2-L-amino-6-oxoheptanedioate <=> N-Succinyl-LL-2,6-diaminoheptanedioate. N-Succinyl-LL-2,6-diaminoheptanedioate + 2-Oxoglutarate <=> N-Succinyl-2-L-amino-6-oxoheptanedioate + L-Glutamate (R04475, EC 2.6.1.17). Catalysed by acetylornithine/N-succinyldiaminopimelate aminotransferase: EKL02_06670; N-succinyldiaminopimelate aminotransferase: EKL02_10855.
7) N-Succinyl-LL-2,6-diaminoheptanedioate <=> LL-2,6-Diaminoheptanedioate. N-Succinyl-LL-2,6-diaminoheptanedioate + H2O <=> Succinate + LL-2,6-Diaminoheptanedioate (R02734, EC 3.5.1.18). Catalysed by succinyl-diaminopimelate desuccinylase: EKL02_10875.
8) LL-2,6-Diaminoheptanedioate <=> meso-2,6-Diaminoheptanedioate (R02735, EC 5.1.1.7). Catalysed by diaminopimelate epimerase: EKL02_03330.
9) meso-2,6-Diaminoheptanedioate <=> L-Lysine. meso-2,6-Diaminoheptanedioate <=> L-Lysine + CO2 (R00451, EC 4.1.1.20). Catalysed by diaminopimelate decarboxylase: lysA (EKL02_17790).

Gluconeogenesis, oxaloacetate => fructose-6P (module M00003, complete in this genome)
1) Oxaloacetate <=> Phosphoenolpyruvate. GTP + Oxaloacetate <=> GDP + Phosphoenolpyruvate + CO2 (R00431, EC 4.1.1.32). Catalysed by phosphoenolpyruvate carboxykinase (GTP): EKL02_02520. Alternatively: ITP + Oxaloacetate <=> IDP + Phosphoenolpyruvate + CO2 (R00726, EC 4.1.1.32). Catalysed by phosphoenolpyruvate carboxykinase (GTP): EKL02_02520.
2) Phosphoenolpyruvate <=> 2-Phospho-D-glycerate. Reaction R00658 (EKL02_13445), as in step 9 of module M00001.
3) 2-Phospho-D-glycerate <=> 3-Phospho-D-glycerate. Reaction R01518 (EKL02_03170, EKL02_17170), as in step 8 of module M00001.
4) 3-Phospho-D-glycerate <=> 3-Phospho-D-glyceroyl phosphate. Reaction R01512 (EKL02_05315), as in step 7 of module M00001.
5) 3-Phospho-D-glyceroyl phosphate <=> D-Glyceraldehyde 3-phosphate. Reaction R01061 (gap), as in step 6 of module M00001.
6) D-Glyceraldehyde 3-phosphate <=> Glycerone phosphate. Reaction R01015 (EKL02_11220), as in step 5 of module M00001.
7) Glycerone phosphate + D-Glyceraldehyde 3-phosphate <=> D-Fructose 1,6-bisphosphate. Reaction R01068 (EKL02_05325), as in step 4 of module M00001.
8) D-Fructose 1,6-bisphosphate <=> D-Fructose 6-phosphate. D-Fructose 1,6-bisphosphate + H2O <=> D-Fructose 6-phosphate + Orthophosphate (R00762, EC 3.1.3.11). Catalysed by fructose-1,6-bisphosphatase I: EKL02_15805.

Ubiquinone biosynthesis, prokaryotes, chorismate (+ polyprenyl-PP) => ubiquinol (module M00117, complete in this genome)
1) Chorismate <=> 4-Hydroxybenzoate. 4-Hydroxybenzoate + Pyruvate <=> Chorismate (R01302, EC 4.1.3.40). Catalysed by chorismate lyase: EKL02_04680.
2) 4-Hydroxybenzoate + all-trans-Polyprenyl diphosphate <=> 4-Hydroxy-3-polyprenylbenzoate. all-trans-Polyprenyl diphosphate + 4-Hydroxybenzoate <=> 4-Hydroxy-3-polyprenylbenzoate + Diphosphate (R05000, EC 2.5.1.39). Catalysed by 4-hydroxybenzoate polyprenyltransferase: EKL02_16755.
3) 4-Hydroxy-3-polyprenylbenzoate <=> 2-Polyprenylphenol. 2-Polyprenylphenol + CO2 <=> 4-Hydroxy-3-polyprenylbenzoate (R04985, EC 4.1.1.98). Catalysed by 4-hydroxy-3-polyprenylbenzoate decarboxylase: EKL02_14155; flavin prenyltransferase: EKL02_17470.
4) 2-Polyprenylphenol <=> 2-Polyprenyl-6-hydroxyphenol. 2-Polyprenylphenol + NADPH + H+ + Oxygen <=> 2-Polyprenyl-6-hydroxyphenol + NADP+ + H2O (R08768, EC 1.14.13.240). Catalysed by 2-polyprenylphenol 6-hydroxylase: EKL02_17405.
5) 2-Polyprenyl-6-hydroxyphenol <=> 2-Polyprenyl-6-methoxyphenol. 2-Polyprenyl-6-hydroxyphenol + S-Adenosyl-L-methionine <=> 2-Polyprenyl-6-methoxyphenol + S-Adenosyl-L-homocysteine (R08769, EC 2.1.1.222). Catalysed by 2-polyprenyl-6-hydroxyphenyl methylase / 3-demethylubiquinone-9 3-methyltransferase: ubiG (EKL02_06260).
6) 2-Polyprenyl-6-methoxyphenol <=> 2-Methoxy-6-all-trans-polyprenyl-1,4-benzoquinol. 2-Polyprenyl-6-methoxyphenol + Oxygen <=> 2-Methoxy-6-all-trans-polyprenyl-1,4-benzoquinol + H2O (R12658, EC 1.14.13.-). Catalysed by 2-octaprenyl-6-methoxyphenol hydroxylase: EKL02_16565.
7) 2-Methoxy-6-all-trans-polyprenyl-1,4-benzoquinol <=> 5-Methoxy-2-methyl-3-(all-trans-polyprenyl)benzene-1,4-diol. S-Adenosyl-L-methionine + 2-Methoxy-6-all-trans-polyprenyl-1,4-benzoquinol <=> S-Adenosyl-L-homocysteine + 5-Methoxy-2-methyl-3-(all-trans-polyprenyl)benzene-1,4-diol (R09737, EC 2.1.1.201). Catalysed by demethylmenaquinone methyltransferase / 2-methoxy-6-polyprenyl-1,4-benzoquinol methylase: ubiE (EKL02_03920).
8) 5-Methoxy-2-methyl-3-(all-trans-polyprenyl)benzene-1,4-diol <=> 3-Demethylubiquinol. 5-Methoxy-2-methyl-3-(all-trans-polyprenyl)benzene-1,4-diol + Reduced acceptor + Oxygen <=> 3-Demethylubiquinol + Acceptor + H2O (R12067, EC 1.14.99.60). Catalysed by 3-demethoxyubiquinol 3-hydroxylase: coq7 (EKL02_17230).
9) 3-Demethylubiquinol <=> Ubiquinol. S-Adenosyl-L-methionine + 3-Demethylubiquinol <=> S-Adenosyl-L-homocysteine + Ubiquinol (R12657, EC 2.1.1.64). Catalysed by 2-polyprenyl-6-hydroxyphenyl methylase / 3-demethylubiquinone-9 3-methyltransferase: ubiG.

Deoxyribonucleotide biosynthesis, ADP/GDP/CDP/UDP => dATP/dGTP/dCTP/dUTP (module M00053, complete in this genome)
1) ADP <=> dADP. dADP + Thioredoxin disulfide + H2O <=> Thioredoxin + ADP (R02017, EC 1.17.4.1). Catalysed by ribonucleoside-diphosphate reductase alpha chain: EKL02_04605, EKL02_10090; ribonucleoside-diphosphate reductase beta chain: EKL02_04610.
2) dADP <=> dATP. ATP + dADP <=> ADP + dATP (R01137, EC 2.7.4.6). Catalysed by nucleoside-diphosphate kinase: EKL02_12090.
3) New starting compound: GDP <=> dGDP. dGDP + Thioredoxin disulfide + H2O <=> GDP + Thioredoxin (R02019, EC 1.17.4.1). Catalysed by ribonucleoside-diphosphate reductase alpha chain: EKL02_04605, EKL02_10090; ribonucleoside-diphosphate reductase beta chain: EKL02_04610.
4) dGDP <=> dGTP. ATP + dGDP <=> ADP + dGTP (R01857, EC 2.7.4.6). Catalysed by nucleoside-diphosphate kinase: EKL02_12090.
5) New starting compound: CDP <=> dCDP. dCDP + Thioredoxin disulfide + H2O <=> Thioredoxin + CDP (R02024, EC 1.17.4.1). Catalysed by ribonucleoside-diphosphate reductase alpha chain: EKL02_04605, EKL02_10090; ribonucleoside-diphosphate reductase beta chain: EKL02_04610.
6) dCDP <=> dCTP. ATP + dCDP <=> ADP + dCTP (R02326, EC 2.7.4.6). Catalysed by nucleoside-diphosphate kinase: EKL02_12090.
7) New starting compound: UDP <=> dUDP. dUDP + Thioredoxin disulfide + H2O <=> Thioredoxin + UDP (R02018, EC 1.17.4.1). Catalysed by ribonucleoside-diphosphate reductase alpha chain: EKL02_04605, EKL02_10090; ribonucleoside-diphosphate reductase beta chain: EKL02_04610.
8) dUDP <=> dUTP. ATP + dUDP <=> ADP + dUTP (R02331, EC 2.7.4.6). Catalysed by nucleoside-diphosphate kinase: EKL02_12090.

Ubiquinone biosynthesis, O2-independent, prokaryotes, chorismate (+ polyprenyl-PP) => ubiquinol (module M00989, complete in this genome)
1) Chorismate <=> 4-Hydroxybenzoate. Reaction R01302 (EKL02_04680), as in step 1 of module M00117.
2) 4-Hydroxybenzoate + all-trans-Polyprenyl diphosphate <=> 4-Hydroxy-3-polyprenylbenzoate. Reaction R05000 (EKL02_16755), as in step 2 of module M00117.
3) 4-Hydroxy-3-polyprenylbenzoate <=> 2-Polyprenylphenol. Reaction R04985 (EKL02_14155, EKL02_17470), as in step 3 of module M00117.
4) 2-Polyprenylphenol <=> 2-Polyprenyl-6-hydroxyphenol. 2-Polyprenylphenol + Prephenate + Acceptor <=> 2-Polyprenyl-6-hydroxyphenol + Phenylpyruvate + CO2 + Reduced acceptor (R13439, EC 1.97.1.15). Catalysed by 2-(all-trans-polyprenyl)phenol 6-hydroxylase (prephenate) UbiU: EKL02_14870; 2-(all-trans-polyprenyl)phenol 6-hydroxylase (prephenate) UbiV: EKL02_14865.
5) 2-Polyprenyl-6-hydroxyphenol <=> 2-Polyprenyl-6-methoxyphenol. Reaction R08769 (ubiG), as in step 5 of module M00117.
6) 2-Polyprenyl-6-methoxyphenol <=> 2-Methoxy-6-all-trans-polyprenyl-1,4-benzoquinol. 2-Polyprenyl-6-methoxyphenol + Prephenate + Acceptor <=> 2-Methoxy-6-all-trans-polyprenyl-1,4-benzoquinol + Phenylpyruvate + CO2 + Reduced acceptor (R13440, EC 1.97.1.15). Catalysed by 2-(all-trans-polyprenyl)phenol 6-hydroxylase (prephenate) UbiU: EKL02_14870; 2-(all-trans-polyprenyl)phenol 6-hydroxylase (prephenate) UbiV: EKL02_14865.
7) 2-Methoxy-6-all-trans-polyprenyl-1,4-benzoquinol <=> 5-Methoxy-2-methyl-3-(all-trans-polyprenyl)benzene-1,4-diol. Reaction R09737 (ubiE), as in step 7 of module M00117.
8) 5-Methoxy-2-methyl-3-(all-trans-polyprenyl)benzene-1,4-diol <=> 3-Demethylubiquinol. 5-Methoxy-2-methyl-3-(all-trans-polyprenyl)benzene-1,4-diol + Prephenate + Acceptor <=> 3-Demethylubiquinol + Phenylpyruvate + CO2 + Reduced acceptor (R13441, EC 1.97.1.15). Catalysed by 2-(all-trans-polyprenyl)phenol 6-hydroxylase (prephenate) UbiU: EKL02_14870; 2-(all-trans-polyprenyl)phenol 6-hydroxylase (prephenate) UbiV: EKL02_14865.
9) 3-Demethylubiquinol <=> Ubiquinol. Reaction R12657 (ubiG), as in step 9 of module M00117.

PreQ1 biosynthesis, GTP => 7-Aminomethyl-7-deazaguanine (module M00988, complete in this genome)
1) GTP <=> Formamidopyrimidine nucleoside triphosphate. Reaction R00428 (EKL02_16875), as in step 1 of module M00126.
2) Formamidopyrimidine nucleoside triphosphate <=> 2,5-Diaminopyrimidine nucleoside triphosphate. Reaction R05046 (EKL02_16875), as in step 2 of module M00126.
3) 2,5-Diaminopyrimidine nucleoside triphosphate <=> 2,5-Diamino-6-(5'-triphosphoryl-3',4'-trihydroxy-2'-oxopentyl)-amino-4-oxopyrimidine. Reaction R05048 (EKL02_16875), as in step 3 of module M00126.
4) 2,5-Diamino-6-(5'-triphosphoryl-3',4'-trihydroxy-2'-oxopentyl)-amino-4-oxopyrimidine <=> 7,8-Dihydroneopterin 3'-triphosphate. Reaction R04639 (EKL02_16875), as in step 4 of module M00126.
5) 7,8-Dihydroneopterin 3'-triphosphate <=> 6-Carboxy-5,6,7,8-tetrahydropterin. 7,8-Dihydroneopterin 3'-triphosphate + H2O <=> 6-Carboxy-5,6,7,8-tetrahydropterin + Acetaldehyde + Triphosphate (R09959, EC 4.1.2.50). Catalysed by 6-pyruvoyltetrahydropterin/6-carboxytetrahydropterin synthase: queD (EKL02_10665).
6) 6-Carboxy-5,6,7,8-tetrahydropterin <=> 7-Carboxy-7-carbaguanine. 6-Carboxy-5,6,7,8-tetrahydropterin <=> 7-Carboxy-7-carbaguanine + Ammonia (R10002, EC 4.3.99.3). Catalysed by 7-carboxy-7-deazaguanine synthase: queE (EKL02_10670).
7) 7-Carboxy-7-carbaguanine <=> 7-Cyano-7-carbaguanine. 2 ATP + Ammonia + 7-Carboxy-7-carbaguanine <=> 2 AMP + 2 Diphosphate + 7-Cyano-7-carbaguanine (R09978, EC 6.3.4.20). Catalysed by 7-cyano-7-deazaguanine synthase: queC (EKL02_03450).
8) 7-Cyano-7-carbaguanine <=> 7-Aminomethyl-7-carbaguanine. 7-Aminomethyl-7-carbaguanine + 2 NADP+ <=> 7-Cyano-7-carbaguanine + 2 NADPH + 2 H+ (R07605, EC 1.7.1.13). Catalysed by 7-cyano-7-deazaguanine reductase: queF (EKL02_03895).

Methylcitrate cycle (module M00982, complete in this genome)
1) Oxaloacetate + Propanoyl-CoA <=> 2-Methylcitrate. 2-Methylcitrate + CoA <=> Propanoyl-CoA + Oxaloacetate + H2O (R00931, EC 2.3.3.5). Catalysed by 2-methylcitrate synthase: EKL02_07715.
2) 2-Methylcitrate <=> 2-Methyl-trans-aconitate. 2-Methylcitrate <=> 2-Methyl-trans-aconitate + H2O (R11263, EC 4.2.1.117). Catalysed by 2-methylcitrate dehydratase (2-methyl-trans-aconitate forming): acnD (EKL02_07720).
3) 2-Methyl-trans-aconitate <=> (Z)-But-2-ene-1,2,3-tricarboxylate (R11264, EC 5.3.3.-). Catalysed by 2-methylaconitate isomerase: prpF (EKL02_07725).
4) (Z)-But-2-ene-1,2,3-tricarboxylate <=> (2S,3R)-3-Hydroxybutane-1,2,3-tricarboxylate. (2S,3R)-3-Hydroxybutane-1,2,3-tricarboxylate <=> (Z)-But-2-ene-1,2,3-tricarboxylate + H2O (R04425, EC 4.2.1.99). Catalysed by aconitate hydratase 2 / 2-methylisocitrate dehydratase: acnB; aconitate hydratase A / 2-methylisocitrate dehydratase: acnA.
5) (2S,3R)-3-Hydroxybutane-1,2,3-tricarboxylate <=> Succinate. (2S,3R)-3-Hydroxybutane-1,2,3-tricarboxylate <=> Pyruvate + Succinate (R00409, EC 4.1.3.30). Catalysed by isocitrate/methylisocitrate lyase: aceA (EKL02_12935); methylisocitrate lyase: prpB (EKL02_07710).
6) Succinate <=> Fumarate. Reaction R02164 (EKL02_12215, EKL02_12210, sdhC, sdhD), as in step 8 of module M00009.
7) Fumarate <=> (S)-Malate. Reaction R01082 (EKL02_07525, fumC), as in step 9 of module M00009.
8) (S)-Malate <=> Oxaloacetate. Reaction R00342 (EKL02_12235), as in step 10 of module M00009.

UDP-MurNAc biosynthesis, Fru-6P => UDP-MurNAc (module M00995, complete in this genome)
1) D-Fructose 6-phosphate <=> D-Glucosamine 6-phosphate. L-Glutamine + D-Fructose 6-phosphate <=> L-Glutamate + D-Glucosamine 6-phosphate (R00768, EC 2.6.1.16). Catalysed by glutamine---fructose-6-phosphate transaminase (isomerizing): glmS (EKL02_00100).
2) D-Glucosamine 6-phosphate <=> alpha-D-Glucosamine 1-phosphate. alpha-D-Glucosamine 1-phosphate <=> D-Glucosamine 6-phosphate (R02060, EC 5.4.2.10). Catalysed by phosphoglucosamine mutase: EKL02_11525.
3) alpha-D-Glucosamine 1-phosphate <=> N-Acetyl-alpha-D-glucosamine 1-phosphate. Acetyl-CoA + alpha-D-Glucosamine 1-phosphate <=> CoA + N-Acetyl-alpha-D-glucosamine 1-phosphate (R05332, EC 2.3.1.157). Catalysed by bifunctional UDP-N-acetylglucosamine pyrophosphorylase / glucosamine-1-phosphate N-acetyltransferase: glmU (EKL02_00085).
4) N-Acetyl-alpha-D-glucosamine 1-phosphate <=> UDP-N-acetyl-alpha-D-glucosamine. UTP + N-Acetyl-alpha-D-glucosamine 1-phosphate <=> Diphosphate + UDP-N-acetyl-alpha-D-glucosamine (R00416, EC 2.7.7.23). Catalysed by bifunctional UDP-N-acetylglucosamine pyrophosphorylase / glucosamine-1-phosphate N-acetyltransferase: glmU.
5) UDP-N-acetyl-alpha-D-glucosamine <=> UDP-N-acetyl-3-(1-carboxyvinyl)-D-glucosamine. Phosphoenolpyruvate + UDP-N-acetyl-alpha-D-glucosamine <=> UDP-N-acetyl-3-(1-carboxyvinyl)-D-glucosamine + Orthophosphate (R00660, EC 2.5.1.7). Catalysed by UDP-N-acetylglucosamine 1-carboxyvinyltransferase: murA (EKL02_17605).
6) UDP-N-acetyl-3-(1-carboxyvinyl)-D-glucosamine <=> UDP-N-acetylmuramate. UDP-N-acetylmuramate + NAD+ <=> UDP-N-acetyl-3-(1-carboxyvinyl)-D-glucosamine + NADH + H+ (R03191, EC 1.3.1.98). Catalysed by UDP-N-acetylmuramate dehydrogenase: EKL02_14520. Alternatively: UDP-N-acetylmuramate + NADP+ <=> UDP-N-acetyl-3-(1-carboxyvinyl)-D-glucosamine + NADPH + H+ (R03192, EC 1.3.1.98). Catalysed by UDP-N-acetylmuramate dehydrogenase: EKL02_14520.

Tryptophan biosynthesis, chorismate => tryptophan (module M00023, complete in this genome)
1) Chorismate <=> Anthranilate. Chorismate + Ammonia <=> Anthranilate + Pyruvate + H2O (R00985, EC 4.1.3.27). Catalysed by anthranilate synthase component I: EKL02_17370; anthranilate synthase component II: EKL02_17375. Alternatively: Chorismate + L-Glutamine <=> Anthranilate + Pyruvate + L-Glutamate (R00986, EC 4.1.3.27). Catalysed by anthranilate synthase component I: EKL02_17370; anthranilate synthase component II: EKL02_17375.
2) Anthranilate <=> N-(5-Phospho-D-ribosyl)anthranilate. N-(5-Phospho-D-ribosyl)anthranilate + Diphosphate <=> Anthranilate + 5-Phospho-alpha-D-ribose 1-diphosphate (R01073, EC 2.4.2.18). Catalysed by anthranilate phosphoribosyltransferase: trpD (EKL02_17385).
3) N-(5-Phospho-D-ribosyl)anthranilate <=> 1-(2-Carboxyphenylamino)-1-deoxy-D-ribulose 5-phosphate (R03509, EC 5.3.1.24). Catalysed by phosphoribosylanthranilate isomerase: EKL02_11355.
4) 1-(2-Carboxyphenylamino)-1-deoxy-D-ribulose 5-phosphate <=> Indoleglycerol phosphate. 1-(2-Carboxyphenylamino)-1-deoxy-D-ribulose 5-phosphate <=> Indoleglycerol phosphate + CO2 + H2O (R03508, EC 4.1.1.48). Catalysed by indole-3-glycerol phosphate synthase: trpC (EKL02_17390).
5) Indoleglycerol phosphate <=> L-Tryptophan. L-Serine + Indoleglycerol phosphate <=> L-Tryptophan + D-Glyceraldehyde 3-phosphate + H2O (R02722, EC 4.2.1.20). Catalysed by tryptophan synthase alpha chain: EKL02_11345; tryptophan synthase beta chain: trpB (EKL02_11350).

Glyoxylate cycle (module M00012, complete in this genome)
1) Acetyl-CoA + Oxaloacetate <=> Citrate. Reaction R00351 (gltA, EKL02_07715), as in step 1 of module M00009.
2) Citrate <=> cis-Aconitate. Reaction R01325 (acnA, acnB), as in step 2 of module M00009.
3) cis-Aconitate <=> Isocitrate. Reaction R01900 (acnA, acnB), as in step 2 of module M00009.
4) Isocitrate <=> Glyoxylate. Isocitrate <=> Succinate + Glyoxylate (R00479, EC 4.1.3.1). Catalysed by isocitrate/methylisocitrate lyase: aceA.
5) Acetyl-CoA + Glyoxylate <=> (S)-Malate. (S)-Malate + CoA <=> Acetyl-CoA + H2O + Glyoxylate (R00472, EC 2.3.3.9). Catalysed by malate synthase: EKL02_05870.
6) (S)-Malate <=> Oxaloacetate. Reaction R00342 (EKL02_12235), as in step 10 of module M00009.

Threonine biosynthesis, aspartate => homoserine => threonine (module M00018, complete in this genome)
1) L-Aspartate <=> 4-Phospho-L-aspartate. Reaction R00480 (EKL02_11955), as in step 1 of module M00016.
2) 4-Phospho-L-aspartate <=> L-Aspartate 4-semialdehyde. Reaction R02291 (asd), as in step 2 of module M00016.
3) L-Aspartate 4-semialdehyde <=> L-Homoserine. L-Homoserine + NAD+ <=> L-Aspartate 4-semialdehyde + NADH + H+ (R01773, EC 1.1.1.3). Catalysed by homoserine dehydrogenase: EKL02_13120. Alternatively: L-Homoserine + NADP+ <=> L-Aspartate 4-semialdehyde + NADPH + H+ (R01775, EC 1.1.1.3). Catalysed by homoserine dehydrogenase: EKL02_13120.
4) L-Homoserine <=> O-Phospho-L-homoserine. ATP + L-Homoserine <=> ADP + O-Phospho-L-homoserine (R01771, EC 2.7.1.39). Catalysed by homoserine kinase type II: EKL02_17070.
5) O-Phospho-L-homoserine <=> L-Threonine. O-Phospho-L-homoserine + H2O <=> L-Threonine + Orthophosphate (R01466, EC 4.2.3.1). Catalysed by threonine synthase: EKL02_13110.

Pyrimidine deoxyribonucleotide biosynthesis, UDP => dTTP (module M00938, complete in this genome)
1) UDP <=> dUDP. Reaction R02018 (EKL02_04605, EKL02_10090, EKL02_04610), as in step 7 of module M00053.
2) dUDP <=> dUTP. Reaction R02331 (EKL02_12090), as in step 8 of module M00053.
3) dUTP <=> dUMP. dUTP + H2O <=> dUMP + Diphosphate (R02100, EC 3.6.1.23). Catalysed by dUTP diphosphatase: EKL02_14600.
4) dUMP <=> dTMP. dUMP + 5,10-Methylenetetrahydrofolate <=> Dihydrofolate + dTMP (R02101, EC 2.1.1.45). Catalysed by thymidylate synthase: EKL02_07595.
5) dTMP <=> dTDP. ATP + dTMP <=> ADP + dTDP (R02094, EC 2.7.4.9). Catalysed by dTMP kinase: EKL02_10580.
6) dTDP <=> dTTP. ATP + dTDP <=> ADP + dTTP (R02093, EC 2.7.4.6). Catalysed by nucleoside-diphosphate kinase: EKL02_12090.

Ornithine-ammonia cycle (module M00978, complete in this genome)
1) Ammonia <=> L-Glutamine. ATP + L-Glutamate + Ammonia <=> ADP + Orthophosphate + L-Glutamine (R00253, EC 6.3.1.2). Catalysed by glutamine synthetase: glnA (EKL02_07860).
2) L-Glutamine <=> Carbamoyl phosphate. 2 ATP + L-Glutamine + HCO3- + H2O <=> 2 ADP + Orthophosphate + L-Glutamate + Carbamoyl phosphate (R00575, EC 6.3.5.5). Catalysed by carbamoyl-phosphate synthase large subunit: carB (EKL02_11560); carbamoyl-phosphate synthase small subunit: carA (EKL02_11565).
3) Carbamoyl phosphate <=> L-Citrulline. Carbamoyl phosphate + L-Ornithine <=> Orthophosphate + L-Citrulline (R01398, EC 2.1.3.3). Catalysed by ornithine carbamoyltransferase: argF (EKL02_14505).
4) L-Citrulline <=> N-(L-Arginino)succinate. ATP + L-Citrulline + L-Aspartate <=> AMP + Diphosphate + N-(L-Arginino)succinate (R01954, EC 6.3.4.5). Catalysed by argininosuccinate synthase: argG (EKL02_14510).
5) N-(L-Arginino)succinate <=> L-Arginine. N-(L-Arginino)succinate <=> Fumarate + L-Arginine (R01086, EC 4.3.2.1). Catalysed by argininosuccinate lyase: argH (EKL02_11830).
6) L-Arginine <=> CO2 + Ammonia. L-Arginine + 2 H2O <=> L-Ornithine + CO2 + 2 Ammonia (R13308, EC 3.5.3.27). Catalysed by arginine dihydrolase: EKL02_02540.

Ornithine biosynthesis, glutamate => ornithine (module M00028, complete in this genome)
1) L-Glutamate <=> N-Acetyl-L-glutamate. Acetyl-CoA + L-Glutamate <=> CoA + N-Acetyl-L-glutamate (R00259, EC 2.3.1.1). Catalysed by glutamate N-acetyltransferase / amino-acid N-acetyltransferase: argJ (EKL02_04475); amino-acid N-acetyltransferase: EKL02_14065.
2) N-Acetyl-L-glutamate <=> N-Acetyl-L-glutamate 5-phosphate. ATP + N-Acetyl-L-glutamate <=> ADP + N-Acetyl-L-glutamate 5-phosphate (R02649, EC 2.7.2.8). Catalysed by acetylglutamate kinase: argB (EKL02_03085).
3) N-Acetyl-L-glutamate 5-phosphate <=> N-Acetyl-L-glutamate 5-semialdehyde. N-Acetyl-L-glutamate 5-semialdehyde + Orthophosphate + NADP+ <=> N-Acetyl-L-glutamate 5-phosphate + NADPH + H+ (R03443, EC 1.2.1.38). Catalysed by N-acetyl-gamma-glutamyl-phosphate reductase: EKL02_17215.
4) N-Acetyl-L-glutamate 5-semialdehyde <=> N-Acetylornithine. N-Acetylornithine + 2-Oxoglutarate <=> N-Acetyl-L-glutamate 5-semialdehyde + L-Glutamate (R02283, EC 2.6.1.11). Catalysed by acetylornithine/N-succinyldiaminopimelate aminotransferase: EKL02_06670.
5) N-Acetylornithine <=> L-Ornithine. N-Acetylornithine + L-Glutamate <=> L-Ornithine + N-Acetyl-L-glutamate (R02282, EC 2.3.1.35). Catalysed by glutamate N-acetyltransferase / amino-acid N-acetyltransferase: argJ.

Guanine ribonucleotide biosynthesis, IMP => GDP,GTP (module M00050, complete in this genome)
1) IMP <=> Xanthosine 5'-phosphate. IMP + NAD+ + H2O <=> Xanthosine 5'-phosphate + NADH + H+ (R01130, EC 1.1.1.205). Catalysed by IMP dehydrogenase: guaB (EKL02_10685).
2) Xanthosine 5'-phosphate <=> GMP. ATP + Xanthosine 5'-phosphate + Ammonia <=> AMP + Diphosphate + GMP (R01230, EC 6.3.5.2). Catalysed by GMP synthase (glutamine-hydrolysing): EKL02_06630, EKL02_10675. Alternatively: ATP + Xanthosine 5'-phosphate + L-Glutamine + H2O <=> AMP + Diphosphate + GMP + L-Glutamate (R01231, EC 6.3.5.2). Catalysed by GMP synthase (glutamine-hydrolysing): EKL02_06630, EKL02_10675.
3) GMP <=> GDP. ATP + GMP <=> ADP + GDP (R00332, EC 2.7.4.8). Catalysed by guanylate kinase: EKL02_12900.
4) GDP <=> GTP. ATP + GDP <=> ADP + GTP (R00330, EC 2.7.4.6). Catalysed by nucleoside-diphosphate kinase: EKL02_12090.

Pyrimidine ribonucleotide biosynthesis, UMP => UDP/UTP,CDP/CTP (module M00052, complete in this genome)
1) UMP <=> UDP. ATP + UMP <=> ADP + UDP (R00158, EC 2.7.4.22). Catalysed by uridylate kinase: EKL02_10795.
2) UDP <=> UTP. ATP + UDP <=> ADP + UTP (R00156, EC 2.7.4.6). Catalysed by nucleoside-diphosphate kinase: EKL02_12090.
3) UTP <=> CTP. ATP + UTP + Ammonia <=> ADP + Orthophosphate + CTP (R00571, EC 6.3.4.2). Catalysed by CTP synthase: EKL02_13455. Alternatively: ATP + UTP + L-Glutamine + H2O <=> ADP + Orthophosphate + CTP + L-Glutamate (R00573, EC 6.3.4.2). Catalysed by CTP synthase: EKL02_13455.
4) CTP <=> CDP. ATP + CDP <=> ADP + CTP (R00570, EC 2.7.4.6). Catalysed by nucleoside-diphosphate kinase: EKL02_12090.

Pentose phosphate pathway, non-oxidative phase, fructose-6P => ribose-5P (module M00007, complete in this genome)
1) D-Fructose 6-phosphate + D-Glyceraldehyde 3-phosphate <=> D-Erythrose 4-phosphate + D-Xylulose 5-phosphate (R01067, EC 2.2.1.1). Catalysed by transketolase: tkt (EKL02_14570).
2) D-Erythrose 4-phosphate + D-Fructose 6-phosphate <=> Sedoheptulose 7-phosphate + D-Glyceraldehyde 3-phosphate. Sedoheptulose 7-phosphate + D-Glyceraldehyde 3-phosphate <=> D-Erythrose 4-phosphate + D-Fructose 6-phosphate (R08575, EC 2.2.1.2). Catalysed by transaldolase: tal (EKL02_14110).
3) Sedoheptulose 7-phosphate + D-Glyceraldehyde 3-phosphate <=> D-Ribose 5-phosphate + D-Xylulose 5-phosphate (R01641, EC 2.2.1.1). Catalysed by transketolase: tkt.
4) D-Xylulose 5-phosphate <=> D-Ribulose 5-phosphate. D-Ribulose 5-phosphate <=> D-Xylulose 5-phosphate (R01529, EC 5.1.3.1). Catalysed by ribulose-phosphate 3-epimerase: EKL02_17360.
5) D-Ribulose 5-phosphate <=> D-Ribose 5-phosphate. D-Ribose 5-phosphate <=> D-Ribulose 5-phosphate (R01056, EC 5.3.1.6). Catalysed by ribose 5-phosphate isomerase A: rpiA (EKL02_14080).

Coenzyme A biosynthesis, pantothenate => CoA (module M00120, complete in this genome)
1) Pantothenate <=> D-4'-Phosphopantothenate. ATP + Pantothenate <=> ADP + D-4'-Phosphopantothenate (R03018, EC 2.7.1.33). Catalysed by type III pantothenate kinase: EKL02_03060.
2) D-4'-Phosphopantothenate <=> (R)-4'-Phosphopantothenoyl-L-cysteine. CTP + D-4'-Phosphopantothenate + L-Cysteine <=> CMP + Diphosphate + (R)-4'-Phosphopantothenoyl-L-cysteine (R04231, EC 6.3.2.5). Catalysed by phosphopantothenoylcysteine decarboxylase / phosphopantothenate---cysteine ligase: coaBC (EKL02_14595).
3) (R)-4'-Phosphopantothenoyl-L-cysteine <=> Pantetheine 4'-phosphate. (R)-4'-Phosphopantothenoyl-L-cysteine <=> Pantetheine 4'-phosphate + CO2 (R03269, EC 4.1.1.36). Catalysed by phosphopantothenoylcysteine decarboxylase / phosphopantothenate---cysteine ligase: coaBC.
4) Pantetheine 4'-phosphate <=> Dephospho-CoA. ATP + Pantetheine 4'-phosphate <=> Diphosphate + Dephospho-CoA (R03035, EC 2.7.7.3). Catalysed by pantetheine-phosphate adenylyltransferase: EKL02_03805.
5) Dephospho-CoA <=> CoA. ATP + Dephospho-CoA <=> ADP + CoA (R00130, EC 2.7.1.24). Catalysed by dephospho-CoA kinase: EKL02_04500.

Biotin biosynthesis, pimeloyl-ACP/CoA => biotin (module M00123, complete in this genome)
1) Pimeloyl-[acyl-carrier protein] <=> 8-Amino-7-oxononanoate. Pimeloyl-[acyl-carrier protein] + L-Alanine <=> 8-Amino-7-oxononanoate + Acyl-carrier protein + CO2 (R10124, EC 2.3.1.47). Catalysed by 8-amino-7-oxononanoate synthase: bioF (EKL02_00470).
2) New starting compound: Pimeloyl-CoA <=> 8-Amino-7-oxononanoate. Pimeloyl-CoA + L-Alanine <=> 8-Amino-7-oxononanoate + CoA + CO2 (R03210, EC 2.3.1.47). Catalysed by 8-amino-7-oxononanoate synthase: bioF.
3) 8-Amino-7-oxononanoate <=> 7,8-Diaminononanoate. S-Adenosyl-L-methionine + 8-Amino-7-oxononanoate <=> S-Adenosyl-4-methylthio-2-oxobutanoate + 7,8-Diaminononanoate (R03231, EC 2.6.1.62). Catalysed by adenosylmethionine---8-amino-7-oxononanoate aminotransferase: EKL02_00475.
